cis-vaccenate biosynthesis in an organism or community that the file does not name
Subsystem of A_muciniphila_BAA835 (cumbof/muODE), a genome-scale metabolic model of an organism or community that the file does not name. It holds 71 reactions and 8 genes.

reaction | equation | compartment | EC | gene rule | PMID
Dodecanoyl-[acyl-carrier protein]:malonyl-CoA C-acyltransferase(decarboxylating, oxoacyl- and enoyl-reducing) | H+ + NADH + (2E)-Dodecenoyl-[acp] → NAD + Dodecanoyl-ACP | cytosol | 1.3.1.9 | NC_010655_1_1645 | -
dodecanoyl-[acyl-carrier-protein]:malonyl-[acyl-carrier-protein] C-acyltransferase (decarboxylating) | H+ + Dodecanoyl-ACP + Malonyl-acyl-carrierprotein- → CO2 + 3-oxotetradecanoyl-acp + ACP | cytosol | 2.3.1.179, 2.3.1.41 | NC_010655_1_1329 or NC_010655_1_635 | -
(3R)-3-Hydroxytetradecanoyl-[acyl-carrier-protein]:NADP+ oxidoreductase | NADP + HMA ⇌ H+ + NADPH + 3-oxotetradecanoyl-acp | cytosol | 1.1.1.100 | - | -
Dodecanoyl-[acyl-carrier-protein] hydrolase | H2O + Dodecanoyl-ACP → H+ + ACP + ddca | cytosol | 3.1.2.21 | NC_010655_1_1087 or NC_010655_1_1099 or NC_010655_1_1849 or NC_010655_1_879 | -
(3R)-3-Hydroxybutanoyl-[acyl-carrier-protein] hydro-lyase | (R)-3-Hydroxybutanoyl-[acyl-carrier protein] → H2O + But-2-enoyl-[acyl-carrier protein] | cytosol | 4.2.1.59 | NC_010655_1_1928 | -
Butyryl-[acyl-carrier protein]:malonyl-CoA C-acyltransferase(decarboxylating, oxoacyl- and enoyl-reducing) | H+ + NADH + But-2-enoyl-[acyl-carrier protein] → NAD + Butyryl-ACP | cytosol | 1.3.1.9 | NC_010655_1_1645 | -
butyryl-[acyl-carrier protein]:malonyl-[acyl-carrier-protein] C-acyltransferase (decarboxylating) | H+ + Butyryl-ACP + Malonyl-acyl-carrierprotein- → CO2 + 3-Oxohexanoyl-[acp] + ACP | cytosol | 2.3.1.179, 2.3.1.41 | NC_010655_1_1329 or NC_010655_1_635 | -
(3R)-3-Hydroxyhexanoyl-[acyl-carrier-protein]:NADP+ oxidoreductase | NADP + D-3-Hydroxyhexanoyl-[acp] ⇌ H+ + NADPH + 3-Oxohexanoyl-[acp] | cytosol | 1.1.1.100 | - | -
3-hydroxyacyl-[acyl-carrier-protein] dehydratase (n-C4:0) | (R)-3-Hydroxyacyl-[acyl-carrier protein] ⇌ H2O + But-2-enoyl-[acyl-carrier protein] | cytosol | 4.2.1.59 | NC_010655_1_1928 | -
(3R)-3-Hydroxybutanoyl-[acyl-carrier-protein] hydro-lyase | D-3-Hydroxyhexanoyl-[acp] ⇌ H2O + (2E)-Hexenoyl-[acp] | cytosol | 4.2.1.59 | NC_010655_1_1928 | -
Hexanoyl-[acyl-carrier protein]:malonyl-CoA C-acyltransferase(decarboxylating, oxoacyl- and enoyl-reducing) | H+ + NADH + (2E)-Hexenoyl-[acp] → NAD + Hexanoyl-ACP | cytosol | 1.3.1.9 | NC_010655_1_1645 | -
hexanoyl-[acyl-carrier protein]:malonyl-[acyl-carrier-protein] C-acyltransferase (decarboxylating) | H+ + Hexanoyl-ACP + Malonyl-acyl-carrierprotein- → CO2 + 3-oxooctanoyl-acp + ACP | cytosol | 2.3.1.179, 2.3.1.41 | NC_010655_1_1329 or NC_010655_1_635 | -
(3R)-3-Hydroxyoctanoyl-[acyl-carrier-protein]:NADP+ oxidoreductase | NADP + (R)-3-Hydroxyoctanoyl-[acyl-carrier protein] ⇌ H+ + NADPH + 3-oxooctanoyl-acp | cytosol | 1.1.1.100 | - | -
(3R)-3-Hydroxypalmitoyl-[acyl-carrier-protein] hydro-lyase | R-3-hydroxypalmitoyl-acyl-carrierprotein- ⇌ H2O + (2E)-Hexadecenoyl-[acp] | cytosol | 4.2.1.59 | NC_010655_1_1928 | -
Hexadecanoyl-[acyl-carrier protein]:malonyl-CoA C-acyltransferase(decarboxylating, oxoacyl- and enoyl-reducing) | H+ + NADH + (2E)-Hexadecenoyl-[acp] → NAD + hexadecanoyl-acp | cytosol | 1.3.1.9 | NC_010655_1_1645 | -
trans hexadecenoyl-[acp] reductase | H+ + NADH + (2E)-Hexadecenoyl-[acp] → NAD + Palmitoyl-ACP | cytosol | 1.3.1.9 | NC_010655_1_1645 | -
(3R)-3-Hydroxybutanoyl-[acyl-carrier-protein] hydro-lyase | (R)-3-Hydroxyoctanoyl-[acyl-carrier protein] → H2O + (2E)-Octenoyl-[acp] | cytosol | 4.2.1.59 | NC_010655_1_1928 | -
Octanoyl-[acyl-carrier protein]:malonyl-CoA C-acyltransferase(decarboxylating, oxoacyl- and enoyl-reducing) | H+ + NADH + (2E)-Octenoyl-[acp] → NAD + Octanoyl-ACP | cytosol | 1.3.1.9 | NC_010655_1_1645 | -
Octanoyl-[acyl-carrier protein]:malonyl-[acyl-carrier-protein] C-acyltransferase (decarboxylating) | H+ + Octanoyl-ACP + Malonyl-acyl-carrierprotein- → CO2 + 3-oxodecanoyl-acp + ACP | cytosol | 2.3.1.179, 2.3.1.41 | NC_010655_1_1329 or NC_010655_1_635 | -
(3R)-3-Hydroxydecanoyl-[acyl-carrier-protein]:NADP+ oxidoreductase | H+ + NADPH + 3-oxodecanoyl-acp → NADP + (R)-3-Hydroxydecanoyl-[acyl-carrier protein] | cytosol | 1.1.1.100 | - | -
(3R)-3-Hydroxybutanoyl-[acyl-carrier-protein] hydro-lyase | (R)-3-Hydroxydecanoyl-[acyl-carrier protein] ⇌ H2O + (2E)-Decenoyl-[acp] | cytosol | 4.2.1.59 | NC_010655_1_1928 | -
Decanoyl-[acyl-carrier protein]:malonyl-CoA C-acyltransferase(decarboxylating, oxoacyl- and enoyl-reducing) | H+ + NADH + (2E)-Decenoyl-[acp] → NAD + Decanoyl-ACP | cytosol | 1.3.1.9 | NC_010655_1_1645 | -
Decanoyl-[acyl-carrier protein]:malonyl-[acyl-carrier-protein] C-acyltransferase (decarboxylating) | H+ + Decanoyl-ACP + Malonyl-acyl-carrierprotein- → CO2 + 3-oxododecanoyl-acp + ACP | cytosol | 2.3.1.179, 2.3.1.41 | NC_010655_1_1329 or NC_010655_1_635 | -
(3R)-3-Hydroxydodecanoyl-[acyl-carrier-protein]:NADP+ oxidoreductase | NADP + D-3-Hydroxydodecanoyl-[acp] ⇌ H+ + NADPH + 3-oxododecanoyl-acp | cytosol | 1.1.1.100 | - | -
fatty-acyl-ACP hydrolase | H2O + Decanoyl-ACP → H+ + ACP + Decanoate | cytosol | 3.1.2.14 | - | -
fatty-acyl-ACP hydrolase | H2O + Octanoyl-ACP → H+ + ACP + octanoate | cytosol | 3.1.2.14 | - | -
(3R)-3-Hydroxypalmitoyl-[acyl-carrier-protein] hydro-lyase | HMA ⇌ H2O + (2E)-Tetradecenoyl-[acp] | cytosol | 4.2.1.59 | NC_010655_1_1928 | -
Tetradecanoyl-[acyl-carrier protein]:malonyl-CoA C-acyltransferase(decarboxylating, oxoacyl- and enoyl-reducing) | H+ + NADH + (2E)-Tetradecenoyl-[acp] → NAD + Myristoyl-ACP | cytosol | 1.3.1.9 | NC_010655_1_1645 | -
Tetradecanoyl-[acyl-carrier protein]:malonyl-[acyl-carrier-protein] C-acyltransferase (decarboxylating) | H+ + Myristoyl-ACP + Malonyl-acyl-carrierprotein- → CO2 + 3-oxohexadecanoyl-acp + ACP | cytosol | 2.3.1.179, 2.3.1.41 | NC_010655_1_1329 or NC_010655_1_635 | -
(3R)-3-Hydroxypalmitoyl-[acyl-carrier-protein]:NADP+ oxidoreductase | NADP + R-3-hydroxypalmitoyl-acyl-carrierprotein- ⇌ H+ + NADPH + 3-oxohexadecanoyl-acp | cytosol | 1.1.1.100 | - | -
fatty-acyl-ACP hydrolase | H2O + Myristoyl-ACP → H+ + ACP + Myristic acid | cytosol | 3.1.2.14 | - | -
(3R)-3-Hydroxybutanoyl-[acyl-carrier protein]:NADP+ oxidoreductase | NADP + (R)-3-Hydroxybutanoyl-[acyl-carrier protein] ⇌ H+ + NADPH + Acetoacetyl-ACP | cytosol | 1.1.1.100 | - | -
Acyl-[acyl-carrier-protein]:malonyl-[acyl-carrier-protein] C-acyltransferase (decarboxylating) | H+ + Malonyl-acyl-carrierprotein- + Acetyl-ACP → CO2 + Acetoacetyl-ACP + ACP | cytosol | 2.3.1.179, 2.3.1.41 | NC_010655_1_1329 or NC_010655_1_635 | -
4-methyl-3-oxo-hexanoyl-ACP:NADP+ oxidoreductase | H+ + NADPH + 4-methyl-3-oxo-hexanoyl-ACP ⇌ NADP + 4-methyl-3-hydroxy-hexanoyl-ACP | cytosol | 1.1.1.100 | - | -
6-methyl-3-oxo-octanoyl-ACP:NADP+ oxidoreductase | H+ + NADPH + 6-methyl-3-oxo-octanoyl-ACP ⇌ NADP + 6-methyl-3-hydroxy-octanoyl-ACP | cytosol | 1.1.1.100 | - | -
8-methyl-3-oxo-decanoyl-ACP:NADP+ oxidoreductase | H+ + NADPH + 8-methyl-3-oxo-decanoyl-ACP ⇌ NADP + 8-methyl-3-hydroxy-decanoyl-ACP | cytosol | 1.1.1.100 | - | -
10-methyl-3-oxo-dodecanoyl-ACP:NADP+ oxidoreductase | H+ + NADPH + 10-methyl-3-oxo-dodecanoyl-ACP ⇌ NADP + 10-methyl-3-hydroxy-dodecanoyl-ACP | cytosol | 1.1.1.100 | - | -
12-methyl-3-oxo-tetra-decanoyl-ACP:NADP+ oxidoreductase | H+ + NADPH + 12-methyl-3-oxo-tetra-decanoyl-ACP ⇌ NADP + 12-methyl-3-hydroxy-tetra-decanoyl-ACP | cytosol | 1.1.1.100 | - | -
14-methyl-3-oxo-hexa-decanoyl-ACP:NADP+ oxidoreductase | H+ + NADPH + 14-methyl-3-oxo-hexa-decanoyl-ACP ⇌ NADP + 14-methyl-3-hydroxy-hexa-decanoyl-ACP | cytosol | 1.1.1.100 | - | -
5-methyl-3-oxo-hexanoyl-ACP:NADP+ oxidoreductase | H+ + NADPH + 5-methyl-3-oxo-hexanoyl-ACP ⇌ NADP + 5-methyl-3-hydroxy-hexanoyl-ACP | cytosol | 1.1.1.100 | - | -
7-methyl-3-oxo-octanoyl-ACP:NADP+ oxidoreductase | H+ + NADPH + 7-methyl-3-oxo-octanoyl-ACP ⇌ NADP + 7-methyl-3-hydroxy-octanoyl-ACP | cytosol | 1.1.1.100 | - | -
9-methyl-3-oxo-decanoyl-ACP:NADP+ oxidoreductase | H+ + NADPH + 9-methyl-3-oxo-decanoyl-ACP ⇌ NADP + 9-methyl-3-hydroxy-decanoyl-ACP | cytosol | 1.1.1.100 | - | -
11-methyl-3-oxo-dodecanoyl-ACP:NADP+ oxidoreductase | H+ + NADPH + 11-methyl-3-oxo-dodecanoyl-ACP ⇌ NADP + 11-methyl-3-hydroxy-dodecanoyl-ACP | cytosol | 1.1.1.100 | - | -
13-methyl-3-oxo-tetra-decanoyl-ACP:NADP+ oxidoreductase | H+ + NADPH + 13-methyl-3-oxo-tetra-decanoyl-ACP ⇌ NADP + 13-methyl-3-hydroxy-tetra-decanoyl-ACP | cytosol | 1.1.1.100 | - | -
15-methyl-3-oxo-hexa-decanoyl-ACP:NADP+ oxidoreductase | H+ + NADPH + 15-methyl-3-oxo-hexa-decanoyl-ACP ⇌ NADP + 15-methyl-3-hydroxy-hexa-decanoyl-ACP | cytosol | 1.1.1.100 | - | -
4-methyl-3-oxo-pentanoyl-ACP:NADP+ oxidoreductase | H+ + NADPH + 4-methyl-3-oxo-pentanoyl-ACP ⇌ NADP + 4-methyl-3-hydroxy-pentanoyl-ACP | cytosol | 1.1.1.100 | - | -
6-methyl-3-oxo-heptanoyl-ACP:NADP+ oxidoreductase | H+ + NADPH + 6-methyl-3-oxo-heptanoyl-ACP ⇌ NADP + 6-methyl-3-hydroxy-heptanoyl-ACP | cytosol | 1.1.1.100 | - | -
8-methyl-3-oxo-nonanoyl-ACP:NADP+ oxidoreductase | H+ + NADPH + 8-methyl-3-oxo-nonanoyl-ACP ⇌ NADP + 8-methyl-3-hydroxy-nonanoyl-ACP | cytosol | 1.1.1.100 | - | -
10-methyl-3-oxo-undecanoyl-ACP:NADP+ oxidoreductase | H+ + NADPH + 10-methyl-3-oxo-undecanoyl-ACP ⇌ NADP + 10-methyl-3-hydroxy-undecanoyl-ACP | cytosol | 1.1.1.100 | - | -
12-methyl-3-oxo-tridecanoyl-ACP:NADP+ oxidoreductase | H+ + NADPH + 12-methyl-3-oxo-tridecanoyl-ACP ⇌ NADP + 12-methyl-3-hydroxy-tridecanoyl-ACP | cytosol | 1.1.1.100 | - | -
14-methyl-3-oxo-pentadecanoyl-ACP:NADP+ oxidoreductase | H+ + NADPH + 14-methyl-3-oxo-pentadecanoyl-ACP ⇌ NADP + 14-methyl-3-hydroxy-pentadecanoyl-ACP | cytosol | 1.1.1.100 | - | -
3-Hydroxyoctodecanoyl-ACP:NADP+ oxidoreductase | H+ + NADPH + 3-Oxooctodecanoyl-ACP ⇌ NADP + 3-Hydroxyoctodecanoyl-ACP | cytosol | 1.1.1.100 | - | -
acyl-[acyl-carrier-protein]:NAD+ oxidoreductase | H+ + NADH + trans-2,3-Dehydroacyl-[acyl-carrier protein] → NAD + Acyl-[acyl-carrier protein] | cytosol | 1.3.1.9 | NC_010655_1_1645 | -
(3R)-3-Hydroxypalmitoyl-[acyl-carrier protein] hydro-lyase | R-3-hydroxypalmitoyl-acyl-carrierprotein- ⇌ H2O + 2-Hexadecenoyl-[acyl-carrier protein] | cytosol | 4.2.1.59 | NC_010655_1_1928 | -
rxn07579 | H+ + NADH + (2E)-Octadecenoyl-[acp] → NAD + Stearoyl-[acyl-carrier protein] | cytosol | 1.3.1.9 | NC_010655_1_1645 | -
RXN-9548 | H2O + Stearoyl-[acyl-carrier protein] → H+ + ACP + ocdca | cytosol | 3.1.2.14 | - | -
3-oxoacyl-[acyl-carrier-protein] reductase (n-C12:1) | H+ + NADPH + 3-oxo-cis-dodec-5-enoyl-[acyl-carrier protein] ⇌ NADP + (R)-3-hydroxy-cis-dodec-5-enoyl-[acyl-carrier protein] | cytosol | 1.1.1.100 | - | -
3-hydroxyacyl-[acyl-carrier-protein] dehydratase (n-C12:1) | (R)-3-hydroxy-cis-dodec-5-enoyl-[acyl-carrier protein] → H2O + trans-3-cis-5-dodecenoyl-[acyl-carrier protein] | cytosol | 4.2.1.59 | NC_010655_1_1928 | -
enoyl-[acyl-carrier-protein] reductase (NADH) (n-C12:1) | H+ + NADH + trans-3-cis-5-dodecenoyl-[acyl-carrier protein] ⇌ NAD + cis-dodec-5-enoyl-[acyl-carrier protein] | cytosol | 1.3.1.9 | NC_010655_1_1645 | -
3-oxoacyl-[acyl-carrier-protein] reductase (n-C14:1) | H+ + NADPH + 3-oxo-cis-myristol-7-eoyl-[acyl-carrier protein] ⇌ NADP + (R)-3-hydroxy-cis-myristol-7-eoyl-[acyl-carrier protein] | cytosol | 1.1.1.100 | - | -
3-hydroxyacyl-[acyl-carrier-protein] dehydratase (n-C14:1) | (R)-3-hydroxy-cis-myristol-7-eoyl-[acyl-carrier protein] → H2O + trans-3-cis-7-myristoleoyl-[acyl-carrier protein] | cytosol | 4.2.1.59 | NC_010655_1_1928 | -
enoyl-[acyl-carrier-protein] reductase (NADH) (n-C14:1) | H+ + NADH + trans-3-cis-7-myristoleoyl-[acyl-carrier protein] ⇌ NAD + Tetradecenoyl-ACP | cytosol | 1.3.1.9 | NC_010655_1_1645 | -
3-oxoacyl-[acyl-carrier-protein] reductase (n-C16:1) | H+ + NADPH + 3-oxo-cis-palm-9-eoyl-[acyl-carrier protein] ⇌ NADP + (R)-3-hydroxy-cis-palm-9-eoyl-[acyl-carrier protein] | cytosol | 1.1.1.100 | - | -
3-hydroxyacyl-[acyl-carrier-protein] dehydratase (n-C16:1) | (R)-3-hydroxy-cis-palm-9-eoyl-[acyl-carrier protein] → H2O + trans-3-cis-9-palmitoleoyl-[acyl-carrier protein] | cytosol | 4.2.1.59 | NC_010655_1_1928 | -
enoyl-[acyl-carrier-protein] reductase (NADH) (n-C16:1) | H+ + NADH + trans-3-cis-9-palmitoleoyl-[acyl-carrier protein] ⇌ NAD + Hexadecenoyl-ACP | cytosol | 1.3.1.9 | NC_010655_1_1645 | -
3-oxoacyl-[acyl-carrier-protein] reductase (n-C18:0) | H+ + NADPH + 3-Oxooctadecanoyl-[acyl-carrier protein] ⇌ NADP + R-3-Hydroxyoctadecanoyl-acyl-carrierprotein- | cytosol | 1.1.1.100 | - | -
3-hydroxyacyl-[acyl-carrier-protein] dehydratase (n-C18:0) | R-3-Hydroxyoctadecanoyl-acyl-carrierprotein- → H2O + trans-octadec-2-enoyl-[acyl-carrier protein] | cytosol | 4.2.1.59 | NC_010655_1_1928 | -
3-oxoacyl-[acyl-carrier-protein] reductase (n-C18:1) | H+ + NADPH + 3-oxo-cis-vacc-11-enoyl-[acyl-carrier protein] ⇌ NADP + (R)-3-hydroxy-cis-vacc-11-enoyl-[acyl-carrier protein] | cytosol | 1.1.1.100 | - | -
3-hydroxyacyl-[acyl-carrier-protein] dehydratase (n-C18:1) | (R)-3-hydroxy-cis-vacc-11-enoyl-[acyl-carrier protein] → H2O + trans-3-cis-11-vacceoyl-[acyl-carrier protein] | cytosol | 4.2.1.59 | NC_010655_1_1928 | -
enoyl-[acyl-carrier-protein] reductase (NADH) (n-C18:1) | H+ + NADH + trans-3-cis-11-vacceoyl-[acyl-carrier protein] ⇌ NAD + Octadecenoyl-ACP | cytosol | 1.3.1.9 | NC_010655_1_1645 | -
fatty-acyl-ACP hydrolase | H2O + Octadecanoyl-ACP → H+ + ACP + ocdca | cytosol | 3.1.2.14 | - | -